1196159.3 (emmamglass/PATHGENN): Steroid hormone biosynthesis
Organism: Listeria monocytogenes serotype 4b str. 81-0558
3 reactions and 2 genes.
The model file names no subsystems; reactions are grouped by the subsystem or pathway that their identifiers have in BiGG, VMH, KEGG or MetaCyc, so a group may be only a fragment of its pathway.
Identifiers like vir:X953_15095 are KEGG genes, often of other species, which seem to stand in for this genome's matching genes.

1. Estrone 3-sulfate sulfohydrolase (rxn02798_c), EC 3.1.6.1, 3.1.6.2
   Estrone 3-sulfate + H2O -> Estrone + Sulfate + H+  (cytosol)
   Genes: vir:X953_15095

2. 5alpha-pregnane-3,20-dione:NADP+ 5-oxidoreductase (rxn01583_c), EC 1.3.1.22, 1.3.1.30
   5alpha-Pregnane-3,20-dione + NADP <-> Progesterone + NADPH + H+  (cytosol)
   Genes: lla:L176238

3. 5alpha-Dihydrodeoxycorticosterone:NADP+ 5-oxidoreductase (rxn14322_c), EC 1.3.1.30
   DOC + NADPH + H+ <-> Allopregnane-21-ol-3,20-dione + NADP  (cytosol)
   Genes: lla:L176238

Genes: vir:X953_15095, lla:L176238